One subsystem of AGORA2 Acinetobacter baumannii AB5711, a genome-scale metabolic model of Acinetobacter baumannii AB5711, version 2.01: 182 reactions and 24 genes (part 2 of 2).

96. isotetradecanoyl-phosphatidate cytidylyltransferase, EC 2.7.7.41
   CTP + H+ + 1,2-diisotetradecanoyl-sn-glycerol 3-phosphate (12-methyl-tridecanoyl, iso-C14) → CDP-1,2-diisotetradecanoylglycerol (12-methyl-tridecanoyl, iso-C14) + Diphosphate  (cytosol)
   Genes: H021_RS0119355

97. isotetradecanoyl-CDPdiacylglycerolsn-glycerol-3-phosphate 3-phosphatidyltransferase, EC 2.7.8.5
   CDP-1,2-diisotetradecanoylglycerol (12-methyl-tridecanoyl, iso-C14) + Glycerol 3-phosphate → CMP + H+ + Phosphatidylglycerophosphate (12-methyltridecanoyl, iso-C14)  (cytosol)
   Genes: H021_RS0108045

98. isotetradecanoyl-Phosphatidylglycerophosphate phosphohydrolase, EC 3.1.3.27
   H2O + Phosphatidylglycerophosphate (12-methyltridecanoyl, iso-C14) → Phosphatidylglycerol (12-methyltridecanoyl, iso-C14) + phosphate  (cytosol)
   Genes: H021_RS0102555

99. isotetradecanoyl-CDPdiacylglycerol-serine O-phosphatidyltransferase, EC 2.7.8.8
   CDP-1,2-diisotetradecanoylglycerol (12-methyl-tridecanoyl, iso-C14) + L-serine → CMP + H+ + Phosphatidylserine (12-methyl-tridecanoyl, iso-C14)  (cytosol)
   Genes: H021_RS0104530

100. isotetradecanoyl-phosphatidylserine decarboxylase, EC 4.1.1.65
   H+ + Phosphatidylserine (12-methyl-tridecanoyl, iso-C14) → CO2 + Phosphatidylethanolamine (12-methyl-tridecanoyl, iso-C14)  (cytosol)
   Genes: H021_RS0102625

101. isopentadecanoyl-glycerol-3-phosphate O-acyltransferase, EC 2.3.1.15
   Glycerol 3-phosphate + H+ + fa3coa,Iso-C15:0 CoA Isopentadecanoyl-CoA → 1-isopentadecanoyl-sn-glycerol 3-phosphate (13-methyl-tetradecanoyl, iso-C15) + CoA  (cytosol)
   Genes: H021_RS0104115

102. isopentadecanoyl-1-acylglycerol-3-phosphate O-acyltransferase, EC 2.3.1.51
   1-isopentadecanoyl-sn-glycerol 3-phosphate (13-methyl-tetradecanoyl, iso-C15) + fa3coa,Iso-C15:0 CoA Isopentadecanoyl-CoA → CoA + H+ + 1,2-diisopentadecanoyl-sn-glycerol 3-phosphate (13-methyl-tetradecanoyl, iso-C15)  (cytosol)
   Genes: H021_RS0104605 or H021_RS0109600

103. isopentadecanoyl-phosphatidate cytidylyltransferase, EC 2.7.7.41
   CTP + H+ + 1,2-diisopentadecanoyl-sn-glycerol 3-phosphate (13-methyl-tetradecanoyl, iso-C15) → CDP-1,2-diisopentadecanoylglycerol (13-methyl-tetradecanoyl, iso-C15) + Diphosphate  (cytosol)
   Genes: H021_RS0119355

104. isopentadecanoyl-CDPdiacylglycerolsn-glycerol-3-phosphate 3-phosphatidyltransferase, EC 2.7.8.5
   CDP-1,2-diisopentadecanoylglycerol (13-methyl-tetradecanoyl, iso-C15) + Glycerol 3-phosphate → CMP + H+ + Phosphatidylglycerophosphate (13-methyltetradecanoyl, iso-C15)  (cytosol)
   Genes: H021_RS0108045

105. isopentadecanoyl-Phosphatidylglycerophosphate phosphohydrolase, EC 3.1.3.27
   H2O + Phosphatidylglycerophosphate (13-methyltetradecanoyl, iso-C15) → Phosphatidylglycerol (13-methyltetradecanoyl, iso-C15) + phosphate  (cytosol)
   Genes: H021_RS0102555

106. isopentadecanoyl-CDPdiacylglycerol-serine O-phosphatidyltransferase, EC 2.7.8.8
   CDP-1,2-diisopentadecanoylglycerol (13-methyl-tetradecanoyl, iso-C15) + L-serine → CMP + H+ + Phosphatidylserine (13-methyl-tetradecanoyl, iso-C15)  (cytosol)
   Genes: H021_RS0104530

107. isopentadecanoyl-phosphatidylserine decarboxylase, EC 4.1.1.65
   H+ + Phosphatidylserine (13-methyl-tetradecanoyl, iso-C15) → CO2 + Phosphatidylethanolamine (13-methyl-tetradecanoyl, iso-C15)  (cytosol)
   Genes: H021_RS0102625

108. isohexadecanoyl-glycerol-3-phosphate O-acyltransferase, EC 2.3.1.15
   Glycerol 3-phosphate + H+ + fa6coa,Iso-C16:0 CoA Isohexadecanoyl-CoA → 1-isohexadecanoyl-sn-glycerol 3-phosphate (14-methyl-pentadecanoyl, iso-C16) + CoA  (cytosol)
   Genes: H021_RS0104115

109. isohexadecanoyl-1-acylglycerol-3-phosphate O-acyltransferase, EC 2.3.1.51
   1-isohexadecanoyl-sn-glycerol 3-phosphate (14-methyl-pentadecanoyl, iso-C16) + fa6coa,Iso-C16:0 CoA Isohexadecanoyl-CoA → CoA + H+ + 1,2-diisohexadecanoyl-sn-glycerol 3-phosphate (14-methyl-pentadecanoyl, iso-C16)  (cytosol)
   Genes: H021_RS0109600 or H021_RS0104605

110. isohexadecanoyl-phosphatidate cytidylyltransferase, EC 2.7.7.41
   CTP + H+ + 1,2-diisohexadecanoyl-sn-glycerol 3-phosphate (14-methyl-pentadecanoyl, iso-C16) → CDP-1,2-diisohexadecanoylglycerol (14-methyl-pentadecanoyl, iso-C16) + Diphosphate  (cytosol)
   Genes: H021_RS0119355

111. isohexadecanoyl-CDPdiacylglycerolsn-glycerol-3-phosphate 3-phosphatidyltransferase, EC 2.7.8.5
   CDP-1,2-diisohexadecanoylglycerol (14-methyl-pentadecanoyl, iso-C16) + Glycerol 3-phosphate → CMP + H+ + Phosphatidylglycerophosphate (14-methylpentadecanoyl, iso-C16)  (cytosol)
   Genes: H021_RS0108045

112. isohexadecanoyl-Phosphatidylglycerophosphate phosphohydrolase, EC 3.1.3.27
   H2O + Phosphatidylglycerophosphate (14-methylpentadecanoyl, iso-C16) → Phosphatidylglycerol (14-methylpentadecanoyl, iso-C16) + phosphate  (cytosol)
   Genes: H021_RS0102555

113. isohexadecanoyl-CDPdiacylglycerol-serine O-phosphatidyltransferase, EC 2.7.8.8
   CDP-1,2-diisohexadecanoylglycerol (14-methyl-pentadecanoyl, iso-C16) + L-serine → CMP + H+ + Phosphatidylserine (14-methyl-pentadecanoyl, iso-C16)  (cytosol)
   Genes: H021_RS0104530

114. isohexadecanoyl-phosphatidylserine decarboxylase, EC 4.1.1.65
   H+ + Phosphatidylserine (14-methyl-pentadecanoyl, iso-C16) → CO2 + Phosphatidylethanolamine (14-methyl-pentadecanoyl, iso-C16)  (cytosol)
   Genes: H021_RS0102625

115. isoheptadecanoyl-glycerol-3-phosphate O-acyltransferase, EC 2.3.1.15
   Glycerol 3-phosphate + fa11coa, Iso-C17:0 CoA Isoheptadecanoyl-CoA → 1-isoheptadecanoyl-sn-glycerol 3-phosphate (15-methyl-hexadecanoyl, iso-C17) + CoA  (cytosol)
   Genes: H021_RS0104115

116. isoheptadecanoyl-1-acylglycerol-3-phosphate O-acyltransferase, EC 2.3.1.51
   1-isoheptadecanoyl-sn-glycerol 3-phosphate (15-methyl-hexadecanoyl, iso-C17) + fa11coa, Iso-C17:0 CoA Isoheptadecanoyl-CoA → CoA + 1,2-diisoheptadecanoyl-sn-glycerol 3-phosphate (15-methyl-hexadecanoyl, iso-C17)  (cytosol)
   Genes: H021_RS0109600 or H021_RS0104605

117. isoheptadecanoyl-phosphatidate cytidylyltransferase, EC 2.7.7.41
   CTP + H+ + 1,2-diisoheptadecanoyl-sn-glycerol 3-phosphate (15-methyl-hexadecanoyl, iso-C17) → CDP-1,2-diisoheptadecanoylglycerol (15-methyl-hexadecanoyl, iso-C17) + Diphosphate  (cytosol)
   Genes: H021_RS0119355

118. isoheptadecanoyl-CDPdiacylglycerolsn-glycerol-3-phosphate 3-phosphatidyltransferase, EC 2.7.8.5
   CDP-1,2-diisoheptadecanoylglycerol (15-methyl-hexadecanoyl, iso-C17) + Glycerol 3-phosphate → CMP + H+ + Phosphatidylglycerophosphate (15-methyl-hexadecanoyl, iso-C17)  (cytosol)
   Genes: H021_RS0108045

119. isoheptadecanoyl-Phosphatidylglycerophosphate phosphohydrolase, EC 3.1.3.27
   H2O + Phosphatidylglycerophosphate (15-methyl-hexadecanoyl, iso-C17) → Phosphatidylglycerol (15-methyl-hexadecanoyl, iso-C17) + phosphate  (cytosol)
   Genes: H021_RS0102555

120. isoheptadecanoyl-CDPdiacylglycerol-serine O-phosphatidyltransferase, EC 2.7.8.8
   CDP-1,2-diisoheptadecanoylglycerol (15-methyl-hexadecanoyl, iso-C17) + L-serine → CMP + H+ + Phosphatidylserine (15-methyl-hexadecanoyl, iso-C17)  (cytosol)
   Genes: H021_RS0104530

121. isoheptadecanoyl-phosphatidylserine decarboxylase, EC 4.1.1.65
   H+ + Phosphatidylserine (15-methyl-hexadecanoyl, iso-C17) → CO2 + Phosphatidylethanolamine (15-methyl-hexadecanoyl, iso-C17)  (cytosol)
   Genes: H021_RS0102625

122. Glycerol-3-Phosphate Dehydrogenase (NAD), EC 1.1.1.94
   Glycerol 3-phosphate + NAD+ ⇌ Dihydroxyacetone phosphate + H+ + NADH  (cytosol)
   Genes: H021_RS0112650

123. Alkaline Phosphatase, EC 3.1.3.1
   Dihydroxyacetone phosphate + H2O → glycerone + phosphate  (cytosol)
   Genes: H021_RS0101360

124. glycerol-3-phosphate dehydrogenase (NADP), EC 1.1.1.94
   Glycerol 3-phosphate + NADP+ → Dihydroxyacetone phosphate + H+ + NADPH  (cytosol)
   Genes: H021_RS0112650

125. glycerol-3-phosphate dehydrogenase (ubiquinone-8), EC 1.1.99.5
   Glycerol 3-phosphate + Ubiquinone-8 → Dihydroxyacetone phosphate + Ubiquinol-8  (cytosol)
   Genes: H021_RS0110045

126. glycerol-3-phosphate dehydrogenase (menaquinone-8), EC 1.1.99.5
   Glycerol 3-phosphate + Menaquinone 8 → Dihydroxyacetone phosphate + Menaquinol 8  (cytosol)
   Genes: H021_RS0110045

127. glycerol-3-phosphate dehydrogenase (demethylmenaquinone-8), EC 1.1.99.5
   2-Demethylmenaquinone 8 + Glycerol 3-phosphate → 2-Demethylmenaquinol 8 + Dihydroxyacetone phosphate  (cytosol)
   Genes: H021_RS0110045

128. glycerol 3 phosphate dehydrogenase FAD irreversible
   FAD + Glycerol 3-phosphate → Dihydroxyacetone phosphate + FADH2  (cytosol)
   Genes: H021_RS0110045

129. Phosphatidylserine syntase (n-C14:0), EC 2.7.8.8
   CDP-1,2-ditetradecanoylglycerol + L-serine → CMP + H+ + phosphatidylserine (ditetradecanoyl, n-C14:0)  (cytosol)
   Genes: H021_RS0104530

130. Phosphatidylserine decarboxylase (n-C14:0), EC 4.1.1.65
   H+ + phosphatidylserine (ditetradecanoyl, n-C14:0) → CO2 + phosphatidylethanolamine (ditetradecanoyl, n-C14:0)  (cytosol)
   Genes: H021_RS0102625

131. 6-carboxyhexanoate-CoA ligase, EC 6.2.1.14
   ATP + CoA + Pimelate → AMP + Pimeloyl-CoA + Diphosphate  (cytosol)

132. diacylglycerol kinase (n-C12:0), EC 2.7.1.107
   1,2-Diacyl-sn-glycerol (didodecanoyl, n-C12:0) + ATP → ADP + H+ + 1,2-didodecanoyl-sn-glycerol 3-phosphate  (cytosol)
   Genes: H021_RS0110080

133. diacylglycerol kinase (n-C14:0), EC 2.7.1.107
   1,2-Diacyl-sn-glycerol (ditetradecanoyl, n-C14:0) + ATP → ADP + H+ + 1,2-ditetradecanoyl-sn-glycerol 3-phosphate  (cytosol)
   Genes: H021_RS0110080

134. diacylglycerol kinase (n-C14:1), EC 2.7.1.107
   1,2-Diacyl-sn-glycerol (ditetradec-7-enoyl, n-C14:1) + ATP → ADP + H+ + 1,2-ditetradec-7-enoyl-sn-glycerol 3-phosphate  (cytosol)
   Genes: H021_RS0110080

135. diacylglycerol kinase (n-C16:0), EC 2.7.1.107
   1,2-Diacyl-sn-glycerol (dihexadecanoyl, n-C16:0) + ATP → ADP + H+ + 1,2-dihexadecanoyl-sn-glycerol 3-phosphate  (cytosol)
   Genes: H021_RS0110080

136. diacylglycerol kinase (n-C16:1), EC 2.7.1.107
   1,2-Diacyl-sn-glycerol (dihexadec-9-enoyl, n-C16:1) + ATP → ADP + H+ + 1,2-dihexadec-9-enoyl-sn-glycerol 3-phosphate  (cytosol)
   Genes: H021_RS0110080

137. diacylglycerol kinase (n-C18:0), EC 2.7.1.107
   1,2-Diacyl-sn-glycerol (dioctadecanoyl, n-C18:0) + ATP → ADP + H+ + 1,2-dioctadecanoyl-sn-glycerol 3-phosphate  (cytosol)
   Genes: H021_RS0110080

138. diacylglycerol kinase (n-C18:1), EC 2.7.1.107
   1,2-Diacyl-sn-glycerol (dioctadec-11-enoyl, n-C18:1) + ATP → ADP + H+ + 1,2-dioctadec-11-enoyl-sn-glycerol 3-phosphate  (cytosol)
   Genes: H021_RS0110080

139. Glycerophosphodiester Phosphodiesterase (Glycerophosphocholine), EC 3.1.4.2, 3.1.4.46
   sn-Glycero-3-phosphocholine + H2O → Choline + Glycerol 3-phosphate + H+  (cytosol)
   Genes: H021_RS0108965 or H021_RS0107270 or H021_RS0110090

140. anteisoheptadecanoyl-Diacylglycerol kinase, EC 2.7.1.107
   1,2-Dianteisoheptadecanoyl-sn-glycerol + ATP → ADP + H+ + 1,2-dianteisoheptadecanoyl-sn-glycerol 3-phosphate (14-methyl-hexadecanoyl, anteiso-C17)  (cytosol)
   Genes: H021_RS0110080

141. anteisopentadecanoyl-Diacylglycerol kinase, EC 2.7.1.107
   1,2-Dianteisopentadecanoyl-sn-glycerol + ATP → ADP + H+ + 1,2-dianteisopentadecanoyl-sn-glycerol 3-phosphate (12-methyl-tetradecanoyl, anteiso-C15)  (cytosol)
   Genes: H021_RS0110080

142. isoheptadecanoyl-Diacylglycerol kinase, EC 2.7.1.107
   1,2-Diisoheptadecanoyl-sn-glycerol + ATP → ADP + H+ + 1,2-diisoheptadecanoyl-sn-glycerol 3-phosphate (15-methyl-hexadecanoyl, iso-C17)  (cytosol)
   Genes: H021_RS0110080

143. isohexadecanoyl-Diacylglycerol kinase, EC 2.7.1.107
   1,2-Diisohexadecanoyl-sn-glycerol + ATP → ADP + H+ + 1,2-diisohexadecanoyl-sn-glycerol 3-phosphate (14-methyl-pentadecanoyl, iso-C16)  (cytosol)
   Genes: H021_RS0110080

144. isopentadecanoyl-Diacylglycerol kinase, EC 2.7.1.107
   1,2-Diisopentadecanoyl-sn-glycerol + ATP → ADP + H+ + 1,2-diisopentadecanoyl-sn-glycerol 3-phosphate (13-methyl-tetradecanoyl, iso-C15)  (cytosol)
   Genes: H021_RS0110080

145. isotetradecanoyl-Diacylglycerol kinase, EC 2.7.1.107
   1,2-Diisotetradecanoyl-sn-glycerol + ATP → ADP + H+ + 1,2-diisotetradecanoyl-sn-glycerol 3-phosphate (12-methyl-tridecanoyl, iso-C14)  (cytosol)
   Genes: H021_RS0110080

146. Lysophospholipase L1 (2-acylglycerophosphoethanolamine, n-C12:0), EC 3.1.1.5
   1-Acyl-sn-glycero-3-phosphoethanolamine (n-C12:0) + H2O → laurate + sn-Glycero-3-phosphoethanolamine + H+  (cytosol)
   Genes: H021_RS0113460 or H021_RS0113735 or H021_RS0112395 or H021_RS0112185

147. Glycerophosphodiester phosphodiesterase (Glycerophosphoethanolamine), EC 3.1.4.46
   sn-Glycero-3-phosphoethanolamine + H2O → Ethanolamine + Glycerol 3-phosphate + H+  (cytosol)
   Genes: H021_RS0108965 or H021_RS0107270 or H021_RS0110090

148. Lysophospholipase L1 (2-acylglycerophosphoethanolamine, n-C14:0), EC 3.1.1.5
   1-Acyl-sn-glycero-3-phosphoethanolamine (n-C14:0) + H2O → sn-Glycero-3-phosphoethanolamine + H+ + tetradecanoate (n-C14:0)  (cytosol)
   Genes: H021_RS0112185 or H021_RS0112395 or H021_RS0113735 or H021_RS0113460

149. Lysophospholipase L1 (2-acylglycerophosphoethanolamine, n-C14:1), EC 3.1.1.5
   1-Acyl-sn-glycero-3-phosphoethanolamine (n-C14:1) + H2O → sn-Glycero-3-phosphoethanolamine + H+ + tetradecenoate (n-C14:1)  (cytosol)
   Genes: H021_RS0113735 or H021_RS0113460 or H021_RS0112185 or H021_RS0112395

150. Lysophospholipase L1 (2-acylglycerophosphoethanolamine, n-C16:0), EC 3.1.1.5
   1-Acyl-sn-glycero-3-phosphoethanolamine (n-C16:0) + H2O → sn-Glycero-3-phosphoethanolamine + H+ + Hexadecanoate (n-C16:0)  (cytosol)
   Genes: H021_RS0113460 or H021_RS0113735 or H021_RS0112395 or H021_RS0112185

151. Lysophospholipase L1 (2-acylglycerophosphoethanolamine, n-C16:1), EC 3.1.1.5
   1-Acyl-sn-glycero-3-phosphoethanolamine (n-C16:1) + H2O → sn-Glycero-3-phosphoethanolamine + H+ + Hexadecenoate (n-C16:1)  (cytosol)
   Genes: H021_RS0113460 or H021_RS0113735 or H021_RS0112395 or H021_RS0112185

152. Lysophospholipase L1 (2-acylglycerophosphoethanolamine, n-C18:0), EC 3.1.1.5
   1-Acyl-sn-glycero-3-phosphoethanolamine (n-C18:0) + H2O → sn-Glycero-3-phosphoethanolamine + H+ + octadecanoate (n-C18:0)  (cytosol)
   Genes: H021_RS0113735 or H021_RS0113460 or H021_RS0112185 or H021_RS0112395

153. Lysophospholipase L1 (2-acylglycerophosphoethanolamine, n-C18:1), EC 3.1.1.5
   1-Acyl-sn-glycero-3-phosphoethanolamine (n-C18:1) + H2O → sn-Glycero-3-phosphoethanolamine + H+ + octadecenoate (n-C18:1)  (cytosol)
   Genes: H021_RS0113735 or H021_RS0113460 or H021_RS0112185 or H021_RS0112395

154. Lysophospholipase L1 (2-acylglycerophosphoglycerol, n-C12:0), EC 3.1.1.5
   1-Acyl-sn-glycero-3-phosphoglycerol (n-C12:0) + H2O → laurate + Glycerophosphoglycerol + H+  (cytosol)
   Genes: H021_RS0113735 or H021_RS0113460 or H021_RS0112185 or H021_RS0112395

155. Glycerophosphodiester phosphodiesterase (Glycerophosphoglycerol), EC 3.1.4.46
   Glycerophosphoglycerol + H2O → Glycerol 3-phosphate + Glycerol + H+  (cytosol)
   Genes: H021_RS0107270 or H021_RS0108965 or H021_RS0110090

156. Lysophospholipase L1 (2-acylglycerophosphoglycerol, n-C14:0), EC 3.1.1.5
   1-Acyl-sn-glycero-3-phosphoglycerol (n-C14:0) + H2O → Glycerophosphoglycerol + H+ + tetradecanoate (n-C14:0)  (cytosol)
   Genes: H021_RS0112185 or H021_RS0112395 or H021_RS0113735 or H021_RS0113460

157. Lysophospholipase L1 (2-acylglycerophosphoglycerol, n-C14:1), EC 3.1.1.5
   1-Acyl-sn-glycero-3-phosphoglycerol (n-C14:1) + H2O → Glycerophosphoglycerol + H+ + tetradecenoate (n-C14:1)  (cytosol)
   Genes: H021_RS0113460 or H021_RS0113735 or H021_RS0112395 or H021_RS0112185

158. Lysophospholipase L1 (2-acylglycerophosphoglycerol, n-C16:0), EC 3.1.1.5
   1-Acyl-sn-glycero-3-phosphoglycerol (n-C16:0) + H2O → Glycerophosphoglycerol + H+ + Hexadecanoate (n-C16:0)  (cytosol)
   Genes: H021_RS0112395 or H021_RS0112185 or H021_RS0113460 or H021_RS0113735

159. Lysophospholipase L1 (2-acylglycerophosphoglycerol, n-C16:1), EC 3.1.1.5
   1-Acyl-sn-glycero-3-phosphoglycerol (n-C16:1) + H2O → Glycerophosphoglycerol + H+ + Hexadecenoate (n-C16:1)  (cytosol)
   Genes: H021_RS0112395 or H021_RS0112185 or H021_RS0113460 or H021_RS0113735

160. Lysophospholipase L1 (2-acylglycerophosphoglycerol, n-C18:0), EC 3.1.1.5
   1-Acyl-sn-glycero-3-phosphoglycerol (n-C18:0) + H2O → Glycerophosphoglycerol + H+ + octadecanoate (n-C18:0)  (cytosol)
   Genes: H021_RS0113735 or H021_RS0113460 or H021_RS0112185 or H021_RS0112395

161. Lysophospholipase L1 (2-acylglycerophosphoglycerol, n-C18:1), EC 3.1.1.5
   1-Acyl-sn-glycero-3-phosphoglycerol (n-C18:1) + H2O → Glycerophosphoglycerol + H+ + octadecenoate (n-C18:1)  (cytosol)
   Genes: H021_RS0112185 or H021_RS0112395 or H021_RS0113735 or H021_RS0113460

162. Lysophospholipase L2 (2-acylglycerophosphotidate, n-C12:0), EC 3.1.1.5
   2-dodecanoyl-sn-glycerol 3-phosphate + H2O → laurate + Glycerol 3-phosphate + 2 H+  (cytosol)
   Genes: H021_RS0112185 or H021_RS0112395 or H021_RS0113735 or H021_RS0113460

163. Lysophospholipase L2 (2-acylglycerophosphotidate, n-C14:0), EC 3.1.1.5
   2-tetradecanoyl-sn-glycerol 3-phosphate + H2O → Glycerol 3-phosphate + 2 H+ + tetradecanoate (n-C14:0)  (cytosol)
   Genes: H021_RS0113735 or H021_RS0113460 or H021_RS0112185 or H021_RS0112395

164. Lysophospholipase L2 (2-acylglycerophosphotidate, n-C14:1), EC 3.1.1.5
   2-tetradec-7-enoyl-sn-glycerol 3-phosphate + H2O → Glycerol 3-phosphate + 2 H+ + tetradecenoate (n-C14:1)  (cytosol)
   Genes: H021_RS0112185 or H021_RS0112395 or H021_RS0113735 or H021_RS0113460

165. Lysophospholipase L2 (2-acylglycerophosphotidate, n-C16:0), EC 3.1.1.5
   2-hexadecanoyl-sn-glycerol 3-phosphate + H2O → Glycerol 3-phosphate + 2 H+ + Hexadecanoate (n-C16:0)  (cytosol)
   Genes: H021_RS0113735 or H021_RS0113460 or H021_RS0112185 or H021_RS0112395

166. Lysophospholipase L2 (2-acylglycerophosphotidate, n-C16:1), EC 3.1.1.5
   2-hexadec-9-enoyl-sn-glycerol 3-phosphate + H2O → Glycerol 3-phosphate + 2 H+ + Hexadecenoate (n-C16:1)  (cytosol)
   Genes: H021_RS0112185 or H021_RS0112395 or H021_RS0113735 or H021_RS0113460

167. Lysophospholipase L2 (2-acylglycerophosphotidate, n-C18:0), EC 3.1.1.5
   2-octadecanoyl-sn-glycerol 3-phosphate + H2O → Glycerol 3-phosphate + 2 H+ + octadecanoate (n-C18:0)  (cytosol)
   Genes: H021_RS0113735 or H021_RS0113460 or H021_RS0112185 or H021_RS0112395

168. Lysophospholipase L2 (2-acylglycerophosphotidate, n-C18:1), EC 3.1.1.5
   2-octadec-11-enoyl-sn-glycerol 3-phosphate + H2O → Glycerol 3-phosphate + 2 H+ + octadecenoate (n-C18:1)  (cytosol)
   Genes: H021_RS0112395 or H021_RS0112185 or H021_RS0113460 or H021_RS0113735

169. Lysophospholipase L2 (2-acylglycerophosphoethanolamine, n-C12:0), EC 3.1.1.5
   2-Acyl-sn-glycero-3-phosphoethanolamine (n-C12:0) + H2O → laurate + sn-Glycero-3-phosphoethanolamine + H+  (cytosol)
   Genes: H021_RS0112185 or H021_RS0112395 or H021_RS0113735 or H021_RS0113460

170. Lysophospholipase L2 (2-acylglycerophosphoethanolamine, n-C14:0), EC 3.1.1.5
   2-Acyl-sn-glycero-3-phosphoethanolamine (n-C14:0) + H2O → sn-Glycero-3-phosphoethanolamine + H+ + tetradecanoate (n-C14:0)  (cytosol)
   Genes: H021_RS0113735 or H021_RS0113460 or H021_RS0112185 or H021_RS0112395

171. Lysophospholipase L2 (2-acylglycerophosphoethanolamine, n-C14:1), EC 3.1.1.5
   2-Acyl-sn-glycero-3-phosphoethanolamine (n-C14:1) + H2O → sn-Glycero-3-phosphoethanolamine + H+ + tetradecenoate (n-C14:1)  (cytosol)
   Genes: H021_RS0112185 or H021_RS0112395 or H021_RS0113735 or H021_RS0113460

172. Lysophospholipase L2 (2-acylglycerophosphoethanolamine, n-C16:0), EC 3.1.1.5
   2-Acyl-sn-glycero-3-phosphoethanolamine (n-C16:0) + H2O → sn-Glycero-3-phosphoethanolamine + H+ + Hexadecanoate (n-C16:0)  (cytosol)
   Genes: H021_RS0113735 or H021_RS0113460 or H021_RS0112185 or H021_RS0112395

173. Lysophospholipase L2 (2-acylglycerophosphoethanolamine, n-C16:1), EC 3.1.1.5
   2-Acyl-sn-glycero-3-phosphoethanolamine (n-C16:1) + H2O → sn-Glycero-3-phosphoethanolamine + H+ + Hexadecenoate (n-C16:1)  (cytosol)
   Genes: H021_RS0112395 or H021_RS0112185 or H021_RS0113460 or H021_RS0113735

174. Lysophospholipase L2 (2-acylglycerophosphoethanolamine, n-C18:0), EC 3.1.1.5
   2-Acyl-sn-glycero-3-phosphoethanolamine (n-C18:0) + H2O → sn-Glycero-3-phosphoethanolamine + H+ + octadecanoate (n-C18:0)  (cytosol)
   Genes: H021_RS0113460 or H021_RS0113735 or H021_RS0112395 or H021_RS0112185

175. Lysophospholipase L2 (2-acylglycerophosphoethanolamine, n-C18:1), EC 3.1.1.5
   2-Acyl-sn-glycero-3-phosphoethanolamine (n-C18:1) + H2O → sn-Glycero-3-phosphoethanolamine + H+ + octadecenoate (n-C18:1)  (cytosol)
   Genes: H021_RS0113735 or H021_RS0113460 or H021_RS0112185 or H021_RS0112395

176. Lysophospholipase L2 (2-acylglycerophosphoglycerol, n-C12:0), EC 3.1.1.5
   2-Acyl-sn-glycero-3-phosphoglycerol (n-C12:0) + H2O → laurate + Glycerophosphoglycerol + H+  (cytosol)
   Genes: H021_RS0112395 or H021_RS0112185 or H021_RS0113460 or H021_RS0113735

177. Lysophospholipase L2 (2-acylglycerophosphoglycerol, n-C14:0), EC 3.1.1.5
   2-Acyl-sn-glycero-3-phosphoglycerol (n-C14:0) + H2O → Glycerophosphoglycerol + H+ + tetradecanoate (n-C14:0)  (cytosol)
   Genes: H021_RS0112185 or H021_RS0112395 or H021_RS0113735 or H021_RS0113460

178. Lysophospholipase L2 (2-acylglycerophosphoglycerol, n-C14:1), EC 3.1.1.5
   2-Acyl-sn-glycero-3-phosphoglycerol (n-C14:1) + H2O → Glycerophosphoglycerol + H+ + tetradecenoate (n-C14:1)  (cytosol)
   Genes: H021_RS0112185 or H021_RS0112395 or H021_RS0113735 or H021_RS0113460

179. Lysophospholipase L2 (2-acylglycerophosphoglycerol, n-C16:0), EC 3.1.1.5
   2-Acyl-sn-glycero-3-phosphoglycerol (n-C16:0) + H2O → Glycerophosphoglycerol + H+ + Hexadecanoate (n-C16:0)  (cytosol)
   Genes: H021_RS0112185 or H021_RS0112395 or H021_RS0113735 or H021_RS0113460

180. Lysophospholipase L2 (2-acylglycerophosphoglycerol, n-C16:1), EC 3.1.1.5
   2-Acyl-sn-glycero-3-phosphoglycerol (n-C16:1) + H2O → Glycerophosphoglycerol + H+ + Hexadecenoate (n-C16:1)  (cytosol)
   Genes: H021_RS0112395 or H021_RS0112185 or H021_RS0113460 or H021_RS0113735

181. Lysophospholipase L2 (2-acylglycerophosphoglycerol, n-C18:0), EC 3.1.1.5
   2-Acyl-sn-glycero-3-phosphoglycerol (n-C18:0) + H2O → Glycerophosphoglycerol + H+ + octadecanoate (n-C18:0)  (cytosol)
   Genes: H021_RS0112395 or H021_RS0112185 or H021_RS0113460 or H021_RS0113735

182. Lysophospholipase L2 (2-acylglycerophosphoglycerol, n-C18:1), EC 3.1.1.5
   2-Acyl-sn-glycero-3-phosphoglycerol (n-C18:1) + H2O → Glycerophosphoglycerol + H+ + octadecenoate (n-C18:1)  (cytosol)
   Genes: H021_RS0112395 or H021_RS0112185 or H021_RS0113460 or H021_RS0113735

Subsystem: Glycerophospholipid metabolism